AGORA2 Clostridium botulinum D str 1873, a genome-scale metabolic model of Clostridium botulinum D str 1873: subsystems with one or two reactions

Carbon fixation pathways in prokaryotes
- 3-hydroxypropanoyl-CoA(4-) <-> Water + acryloyl-CoA(4-) in the cytosol. 3-Hydroxypropionyl-CoA hydro-lyase, encoded by CLG_RS10385.

Beta-alanine metabolism
- L-aspartate + proton -> beta-alanine + Carbon dioxide in the cytosol. Aspartate 1-Decarboxylase (EC 4.1.1.11, 4.1.1.15), no gene assigned.

Others
- Choline -> Acetaldehyde + trimethylamine in the cytosol. Choline-TMA lyase (EC 4.3.99.4), no gene assigned.
- Nicotinamide adenine dinucleotide phosphate + Protein dithiol <-> proton + Nicotinamide adenine dinucleotide phosphate - reduced + Protein disulfide in the cytosol. NADPH protein-disulfide oxidoreductase, encoded by CLG_RS00920.

N-glycan degradation
- Dolichyl phosphate D-mannose, human liver homolog + 10 Water <-> dolichyl phosphate(2-) + 10 proton + 10 D-Mannose in the cytosol. Dolichyl-beta-D-mannosyl-phosphate dolichylphosphohydrolase, no gene assigned.

tRNA Charging
- L-Glutamyl-tRNA(Glu) + proton + Nicotinamide adenine dinucleotide phosphate - reduced -> L-Glutamate 1-semialdehyde + Nicotinamide adenine dinucleotide phosphate + tRNA (Glu) in the cytosol. glutamyl-tRNA reductase (EC 1.2.1.70), encoded by CLG_RS02090.
- ATP + L-glutamate + tRNA (Glu) -> AMP + L-Glutamyl-tRNA(Glu) + Diphosphate in the cytosol. Glutamyl-tRNA synthetase (EC 6.1.1.17), encoded by CLG_RS07620.

Tetrahydrobiopterin metabolism
- GTP + Water -> 7,8-dihydroneopterin 3-triphosphate(4-) + Formate + proton in the cytosol. GTP Cyclohydrolase I (EC 3.5.4.16), encoded by 592027.3.467_1.peg.

Miscellaneous
- Carbon dioxide + Water <-> proton + Bicarbonate in the cytosol. Carboxylic Acid Dissociation (EC 4.2.1.1), no gene assigned.

Histidine metabolism
- Water + L-Histidinol phosphate -> L-Histidinol + hydrogenphosphate in the cytosol. histidinol-phosphatase (EC 3.1.3.15), encoded by 592027.3.842_11.peg.
- Water + Indole-3-acetamide -> indole-3-acetate + Ammonium in the cytosol. iad[c] amidohydrolase (EC 3.5.1.4), no gene assigned.

N-glycan metabolism
- dolichyl phosphate(2-) + GDP-alpha-D-mannose(2-) -> Dolichyl phosphate D-mannose, human liver homolog + GDP in the cytosol. GDPmannose:Dolichyl-Phosphate O-Beta-D-Mannosyltransferase (EC 2.4.1.83), no gene assigned.

Squalene and cholesterol synthesis
- Isopentenyl diphosphate <-> Dimethylallyl diphosphate in the cytosol. Isopentenyl-Diphosphate D-Isomerase (EC 5.3.3.2), encoded by CLG_RS02940.

Oxidative phosphorylation
- Water + Diphosphate -> proton + 2 hydrogenphosphate in the cytosol. Inorganic Diphosphatase (EC 3.6.1.1), encoded by CLG_RS05930.

Naphthalene degradation
- Naphthyl-2-methyl-succinic acid + Succinyl-CoA <-> Naphthyl-2-methyl-succinyl-CoA + Succinate in the cytosol. Acetyl-CoA:acetoacetyl-CoA transferase, alpha subunit (EC 2.8.3.8) (EC 2.8.3.-), encoded by CLG_RS04120 and unknown gene.

ROS detoxification
- 2 proton + 2 superoxide -> Hydrogen peroxide + O2 in the cytosol. Superoxide Dismutase (EC 1.15.1.1), encoded by (CLG_RS11585 or CLG_RS10520) or CLG_RS06745 or CLG_RS11585.
- Hydrogen peroxide + Reduced thioredoxin -> 2 Water + Oxidized thioredoxin in the cytosol. hydrogen peroxide reductase (thioredoxin) (EC 1.11.1.7), encoded by CLG_RS04440 or CLG_RS09465.

Thiamine metabolism
- ATP + L-cysteine + 1-deoxy-D-xylulose 5-phosphate + L-tyrosine -> 4-Hydroxy-benzyl alcohol + 4-Methyl-5-(2-phosphoethyl)-thiazole + L-alanine + AMP + Carbon dioxide + Water + proton + Diphosphate in the cytosol. thiazole phosphate synthesis, encoded by unknown genes and (CLG_RS04560 or CLG_RS06780 or CLG_RS10330) and unknown genes.
- ATP + Thiamin -> AMP + proton + Thiamine diphosphate in the cytosol. Thiamin Pyrophosphokinase (Ec 2.7.6.2), encoded by CLG_RS04800.

Sulfur metabolism
- proton + Nicotinamide adenine dinucleotide phosphate - reduced + Oxidized thioredoxin <-> Nicotinamide adenine dinucleotide phosphate + Reduced thioredoxin in the cytosol. Thioredoxin reductase (EC 1.8.1.9), encoded by CLG_RS07965 or CLG_RS09460 or CLG_RS04070.

Unassigned
- ATP + D-glycerate -> 3-Phospho-D-glycerate + ADP + proton in the cytosol. ATP:(R)-Glycerate 3-Phosphotransferase Ec:2.7.1.31, encoded by CLG_RS02655.